Starch and sucrose metabolism in Acholeplasma laidlawii PG-8A
Subsystem of KBase model GCF_000018785.1, a genome-scale metabolic model of Acholeplasma laidlawii PG-8A. It holds 9 reactions and 5 genes.
The model file names no subsystems; reactions are grouped by the subsystem or pathway that their identifiers have in BiGG, VMH, KEGG or MetaCyc, so a group may be only a fragment of its pathway.

reaction | equation | compartment | EC | gene rule | PMID
rxn00695_c0: ATP:alpha-D-glucose-1-phosphate adenylyltransferase | ATP + Glucose-1-phosphate ⇌ PPi + ADPglucose | cytosol | 2.7.7.27 | ACL_RS02605 | -
rxn00020_c0: cellobiose glucohydrolase | H2O + CELB → 2 beta-D-Glucose | cytosol | 3.2.1.21 | ACL_RS03635 | -
rxn05746_c0: Maltodextrin glucosidase (maltotriose) | H2O + Amylotriose ⇌ D-Glucose + Maltose | cytosol | 2.4.1.8, 3.2.1.20 | ACL_RS03275 | -
rxn08127_c0: Amylomaltase (maltotetraose) | Maltose + Maltotetraose ⇌ D-Glucose + Maltopentaose | cytosol | 2.4.1.25, 2.4.1.8, 3.2.1.20 | malQ | -
rxn08128_c0: Amylomaltase (maltopentaose) | Maltose + Maltopentaose ⇌ D-Glucose + Maltohexaose | cytosol | 2.4.1.25, 2.4.1.8, 3.2.1.20 | malQ | -
rxn08126_c0: Amylomaltase (maltotriose) | Maltose + Amylotriose ⇌ D-Glucose + Maltotetraose | cytosol | 2.4.1.25, 2.4.1.8, 3.2.1.20 | malQ | -
rxn00022_c0: maltose glucohydrolase | H2O + Maltose → 2 D-Glucose | cytosol | 3.2.1.20 | ACL_RS03275 | -
rxn01134_c0: Maltose alpha-D-glucosylmutase | Maltose ⇌ TRHL | cytosol | 5.4.99.16 | ACL_RS03330 | -
rxn00222_c0: cellobiose glucohydrolase | H2O + CELB → 2 D-Glucose | cytosol | 3.2.1.21, 3.2.1.74 | ACL_RS03635 | -